One subsystem of Path2Models BMID000000142535, a genome-scale metabolic model of Chlamydia trachomatis E/SW3: 5 reactions and 2 genes.
The model assigns no subsystems; reactions are grouped by the KEGG pathway of their KEGG reaction, so a group may be only a fragment of its pathway. Arrows are two-way because the pipeline did not curate directions.

1. 3'-Phospho-5'-adenylyl sulfate 3'-phosphohydrolase, EC 3.1.3.7
   H2O + 3'-phosphoadenosine-5'-phosphosulfate <-> adenosine 5'-phosphosulfate + phosphate  (intracellular)
   Genes: ESW3_7861

2. ATP:adenylylsulfate 3'-phosphotransferase, EC 2.7.1.25
   H(+) + 3'-phosphoadenosine-5'-phosphosulfate + ADP <-> adenosine 5'-phosphosulfate + ATP  (intracellular)
   Genes: ESW3_7861

3. hydrogen-sulfide:NADP+ oxidoreductase, EC 1.8.1.2, 1.8.2.2
   3 H2O + 3 NADP(+) + hydrogen sulfide <-> 3 H(+) + 3 NADPH + HSO(3)(-)  (intracellular)
   Genes: ESW3_4431

4. Hydrogen-sulfide:ferredoxin oxidoreductase, EC 1.8.7.1
   8 H(+) + 3 reduced ferredoxin + HSO(3)(-) <-> 3 oxidized ferredoxin + 3 H2O + hydrogen sulfide  (intracellular)
   Genes: ESW3_4431

5. hydrogen-sulfide:acceptor oxidoreductase, EC 1.8.99.1
   3 H2O + hydrogen sulfide + an oxidized electron acceptor <-> 6 H(+) + AH2 + HSO(3)(-)  (intracellular)
   Genes: ESW3_4431

Subsystem: Sulfur metabolism